One subsystem of Oscillatoria-nigro-viridis (paromita98/RECONSTRUCTION-OF-GENOME-SCALE-METABOLIC-MODEL), a genome-scale metabolic model of an organism or community that the file does not name: 11 reactions and 5 genes.

1. Ferrocytochrome-c:oxygen oxidoreductase, EC 1.9.3.1
   4 H+ + O2 + 4 Cytochrome c2+ => 2 H2O + 4 Cytochrome c3+  (cytosol)
   Genes: (NC_019729_1_1496171_1494540 or NC_019729_1_3083782_3085575) and NC_019729_1_3082705_3083574

2. Plastoquinol:oxidized-plastocyanin oxidoreductase, EC 7.1.1.6, 1.10.9.1
   Plastoquinol-1 + 2 Oxidized plastocyanin => 2 H+ + 2 Reduced plastocyanin + Plastoquinone-1  (cytosol)
   Genes: NC_019729_1_1654242_1653712

3. Plastoquinol:oxidized-plastocyanin oxidoreductase, EC 7.1.1.6, 1.10.9.1
   2 Oxidized plastocyanin + Plastoquinol-9 => 2 H+ + 2 Reduced plastocyanin + Plastoquinone A  (cytosol)
   Genes: NC_019729_1_1654242_1653712

4. plastoquinol-plastocyanin reductase, EC 7.1.1.6, 1.10.9.1
   2 H+ [cytosol] + 2 Oxidized-Plastocyanins [cytosol] + (all-E)-2,3-dimethyl-5-(3,7,11,15,19,23,27,31,35-nonamethyl-2,6,10,14,18,22,26,30,34-hexatricontanonaenyl)-1,4-benzenediol [cytosol] => 4 H+ [extracellular space] + (all-E)-2,3-dimethyl-5-(3,7,11,15,19,23,27,31,35-nonamethyl-2,6,10,14,18,22,26,30,34-hexatricontanonaenyl)-2,5-cyclohexadiene-1-4-dione [cytosol] + 2 Plastocyanin-Reduced [cytosol]
   Genes: NC_019729_1_1654242_1653712

5. plastoquinol-plastocyanin reductase, EC 7.1.1.6, 1.10.9.1
   2 Oxidized-Plastocyanins + plastoquinol A => 4 H+ + Plastoquinone A + 2 Plastocyanin-Reduced  (cytosol)
   Genes: NC_019729_1_1654242_1653712

6. fumarate reductase, EC 1.3.5.1
   Fumarate + Menaquinol 8 => Succinate + Menaquinone 8  (cytosol)

7. fumarate reductase complex (i.e. FRD, involved in anaerobic respiration, repressed in aerobic respiration), EC 1.3.5.1
   Succinate + Ubiquinone-8 => Fumarate + Ubiquinol-8  (cytosol)
   Genes: NC_019729_1_870793_869066

8. fumarate reductase, EC 1.3.5.1
   Fumarate + 2-Demethylmenaquinol 8 => Succinate + 2-Demethylmenaquinone 8  (cytosol)

9. Succinic dehydrogenase, EC 1.3.5.1
   Succinate + Ubiquinone-6 => Fumarate + Ubiquinol-6  (cytosol)
   Genes: NC_019729_1_870793_869066

10. succinate dehydrogenase (menaquinol 7:0 proton), EC 1.3.5.1
   Fumarate [cytosol] + mql7 [extracellular space] <=> Succinate [cytosol] + Menaquinone 7 [extracellular space]

11. succinate dehydrogenase (methylmenaquinol 7: 0proton), EC 1.3.5.1
   Fumarate [cytosol] + methymenaquinol 7 [extracellular space] => Succinate [cytosol] + methylmenaquinone 7 [extracellular space]

Genes: NC_019729_1_1496171_1494540, NC_019729_1_3083782_3085575, NC_019729_1_3082705_3083574, NC_019729_1_870793_869066, NC_019729_1_1654242_1653712

Subsystem: succinate to cytochrome c oxidase via plastocyanin